One subsystem of Path2Models BMID000000141633, a genome-scale metabolic model of Gloeobacter violaceus (strain PCC 7421): 3 reactions and 12 genes.
The model assigns no subsystems; reactions are grouped by the KEGG pathway of their KEGG reaction, so a group may be only a fragment of its pathway. Arrows are two-way because the pipeline did not curate directions.

1. 2,5-dioxopentanoate:NADP+ 5-oxidoreductase, EC 1.2.1.-, 1.2.1.26, 1.2.1.3
   H2O + NADP(+) + 2,5-dioxopentanoate ⇌ 2 H(+) + 2-oxoglutarate + NADPH  (intracellular)
   Genes: gll1504 or glr3848

2. UDP-glucose:NAD+ 6-oxidoreductase, EC 1.1.1.22
   H2O + UDP-D-glucose(2-) + 2 NAD(+) ⇌ 3 H(+) + 2 NADH(2-) + UDP-alpha-D-glucuronate(3-)  (intracellular)
   Genes: gll0969 or gll1798 or gll2180 or gll3719 or glr1062 or MetaCyc_GH9A_978_MONOMER or MetaCyc_GH9A_1072_MONOMER or MetaCyc_GH9A_1821_MONOMER or MetaCyc_GH9A_2206_MONOMER or MetaCyc_GH9A_3769_MONOMER

3. D-Glucuronolactone:NAD+ oxidoreductase, EC 1.2.1.3
   3 H(+) + NADH(2-) + D-glucarate ⇌ D-glucurono-6,3-lactone + 2 H2O + NAD(+)  (intracellular)
   Genes: gll1504 or glr3848

Subsystem: Ascorbate and aldarate metabolism